A KEGG organism pathway
Organism: Serratia sp. AS13 (Prokaryotes > Bacteria > Enterobacteria > Serratia)
Genes are placed on KEGG's reference pathway by orthology. The organism may not use every step.

Reactions:
* 2,5-Dichloro-carboxymethylenebut-2-en-4-olide => 2,5-Dichloro-4-oxohex-2-enedioate. 2,5-Dichloro-carboxymethylenebut-2-en-4-olide + H2O <=> 2,5-Dichloro-4-oxohex-2-enedioate (R06835, EC 3.1.1.45). Catalysed by carboxymethylenebutenolidase: SerAS13_0198.
* cis-2-Chloro-4-carboxymethylenebut-2-en-1,4-olide => 2-Chloromaleylacetate. cis-2-Chloro-4-carboxymethylenebut-2-en-1,4-olide + H2O <=> 2-Chloromaleylacetate (R05511, EC 3.1.1.45). Catalysed by carboxymethylenebutenolidase: SerAS13_0198.
* trans-4-Carboxymethylenebut-2-en-4-olide => 2-Maleylacetate. trans-4-Carboxymethylenebut-2-en-4-olide + H2O <=> 2-Maleylacetate (R06838, EC 3.1.1.45). Catalysed by carboxymethylenebutenolidase: SerAS13_0198.
* cis-4-Carboxymethylenebut-2-en-4-olide => 2-Maleylacetate. cis-4-Carboxymethylenebut-2-en-4-olide + H2O <=> 2-Maleylacetate (R03893, EC 3.1.1.45). Catalysed by carboxymethylenebutenolidase: SerAS13_0198.
* Protoanemonin => cis-Acetylacrylate. Protoanemonin + H2O <=> cis-Acetylacrylate (R05510, EC 3.1.1.45). Catalysed by carboxymethylenebutenolidase: SerAS13_0198.
* 2,3,5-Trichlorodienelactone => 2,3,5-Trichloromaleylacetate. 2,3,5-Trichlorodienelactone + H2O <=> 2,3,5-Trichloromaleylacetate (R09136, EC 3.1.1.45). Catalysed by carboxymethylenebutenolidase: SerAS13_0198.

Name of this pathway: Chlorocyclohexane and chlorobenzene degradation - Serratia sp. AS13
KEGG pathway sra00361
Class: Metabolism > Xenobiotics biodegradation and metabolism
